One subsystem of bin2_IDBA_re-assembly_contigs.fa_assembly.RAST.mdl (vicru93/Community-scale-metabolic-modelling-in-AD), a genome-scale metabolic model of an organism or community that the file does not name: 19 reactions and 26 genes.
The model file names no subsystems; reactions are grouped by the subsystem or pathway that their identifiers have in BiGG, VMH, KEGG or MetaCyc, so a group may be only a fragment of its pathway.

1. UTP:D-Tagatose 6-phosphate 1-phosphotransferase, EC 2.7.1.11
   UTP + D-Tagatose 6-phosphate -> UDP + H+ + D-Tagatose 1,6-biphosphate  (cytosol)
   Genes: bin2_IDBA_re-assembly_contigs.fa_assembly.RAST.CDS.1055 and bin2_IDBA_re-assembly_contigs.fa_assembly.RAST.CDS.1055_mRNA

2. ATP:D-tagatose-6-phosphate 1-phosphotransferase, EC 2.7.1.56, 2.7.1.144, 2.7.1.11
   ATP + D-Tagatose 6-phosphate <-> ADP + H+ + D-Tagatose 1,6-biphosphate  (cytosol)
   Genes: bin2_IDBA_re-assembly_contigs.fa_assembly.RAST.CDS.1055 and bin2_IDBA_re-assembly_contigs.fa_assembly.RAST.CDS.1055_mRNA

3. ITP:D-Tagatose 6-phosphate 1-phosphotransferase, EC 2.7.1.11
   ITP + D-Tagatose 6-phosphate <-> H+ + IDP + D-Tagatose 1,6-biphosphate  (cytosol)
   Genes: bin2_IDBA_re-assembly_contigs.fa_assembly.RAST.CDS.1055 and bin2_IDBA_re-assembly_contigs.fa_assembly.RAST.CDS.1055_mRNA

4. 3-O-alpha-D-Galactosyl-1D-myo-inositol galactohydrolase, EC 3.2.1.22
   H2O + Galactinol <-> Galactose + L-Inositol  (cytosol)
   Genes: bin2_IDBA_re-assembly_contigs.fa_assembly.RAST.CDS.2141 and bin2_IDBA_re-assembly_contigs.fa_assembly.RAST.CDS.1132_mRNA and bin2_IDBA_re-assembly_contigs.fa_assembly.RAST.CDS.2141_mRNA and bin2_IDBA_re-assembly_contigs.fa_assembly.RAST.CDS.1299 and bin2_IDBA_re-assembly_contigs.fa_assembly.RAST.CDS.3306_mRNA and bin2_IDBA_re-assembly_contigs.fa_assembly.RAST.CDS.1299_mRNA and bin2_IDBA_re-assembly_contigs.fa_assembly.RAST.CDS.3306 and bin2_IDBA_re-assembly_contigs.fa_assembly.RAST.CDS.1132

5. galactitol:NADP+ 1-oxidoreductase, EC 1.1.1.21
   NADPH + H+ + Galactose <-> NADP + Dulcose  (cytosol)
   Genes: bin2_IDBA_re-assembly_contigs.fa_assembly.RAST.CDS.2422_mRNA and bin2_IDBA_re-assembly_contigs.fa_assembly.RAST.CDS.2422

6. Epimelibiose galactohydrolase, EC 3.2.1.22
   H2O + Epimelibiose <-> Galactose + D-Mannose  (cytosol)
   Genes: bin2_IDBA_re-assembly_contigs.fa_assembly.RAST.CDS.2141 and bin2_IDBA_re-assembly_contigs.fa_assembly.RAST.CDS.1132_mRNA and bin2_IDBA_re-assembly_contigs.fa_assembly.RAST.CDS.2141_mRNA and bin2_IDBA_re-assembly_contigs.fa_assembly.RAST.CDS.1299 and bin2_IDBA_re-assembly_contigs.fa_assembly.RAST.CDS.3306_mRNA and bin2_IDBA_re-assembly_contigs.fa_assembly.RAST.CDS.1299_mRNA and bin2_IDBA_re-assembly_contigs.fa_assembly.RAST.CDS.3306 and bin2_IDBA_re-assembly_contigs.fa_assembly.RAST.CDS.1132

7. melibiose galactohydrolase, EC 3.2.1.22
   H2O + Melibiose <-> D-Glucose + Galactose  (cytosol)
   Genes: bin2_IDBA_re-assembly_contigs.fa_assembly.RAST.CDS.2141 and bin2_IDBA_re-assembly_contigs.fa_assembly.RAST.CDS.1132_mRNA and bin2_IDBA_re-assembly_contigs.fa_assembly.RAST.CDS.2141_mRNA and bin2_IDBA_re-assembly_contigs.fa_assembly.RAST.CDS.1299 and bin2_IDBA_re-assembly_contigs.fa_assembly.RAST.CDS.3306_mRNA and bin2_IDBA_re-assembly_contigs.fa_assembly.RAST.CDS.1299_mRNA and bin2_IDBA_re-assembly_contigs.fa_assembly.RAST.CDS.3306 and bin2_IDBA_re-assembly_contigs.fa_assembly.RAST.CDS.1132

8. Galactosylglycerol galactohydrolase, EC 3.2.1.22
   H2O + Galactosylglycerol <-> Glycerol + Galactose  (cytosol)
   Genes: bin2_IDBA_re-assembly_contigs.fa_assembly.RAST.CDS.2141 and bin2_IDBA_re-assembly_contigs.fa_assembly.RAST.CDS.1132_mRNA and bin2_IDBA_re-assembly_contigs.fa_assembly.RAST.CDS.2141_mRNA and bin2_IDBA_re-assembly_contigs.fa_assembly.RAST.CDS.1299 and bin2_IDBA_re-assembly_contigs.fa_assembly.RAST.CDS.3306_mRNA and bin2_IDBA_re-assembly_contigs.fa_assembly.RAST.CDS.1299_mRNA and bin2_IDBA_re-assembly_contigs.fa_assembly.RAST.CDS.3306 and bin2_IDBA_re-assembly_contigs.fa_assembly.RAST.CDS.1132

9. ATP:D-galactose 1-phosphotransferase, EC 2.7.1.6
   ATP + Galactose -> ADP + H+ + D-Galactose 1-phosphate  (cytosol)
   Genes: bin2_IDBA_re-assembly_contigs.fa_assembly.RAST.CDS.3228 and bin2_IDBA_re-assembly_contigs.fa_assembly.RAST.CDS.3122 and bin2_IDBA_re-assembly_contigs.fa_assembly.RAST.CDS.3122_mRNA and bin2_IDBA_re-assembly_contigs.fa_assembly.RAST.CDS.3228_mRNA

10. UTP:alpha-D-galactose-1-phosphate uridylyltransferase, EC 2.7.7.10
   UTP + D-Galactose 1-phosphate -> PPi + UDP-galactose  (cytosol)
   Genes: bin2_IDBA_re-assembly_contigs.fa_assembly.RAST.CDS.3227_mRNA and bin2_IDBA_re-assembly_contigs.fa_assembly.RAST.CDS.3227

11. UDPglucose 4-epimerase, EC 5.1.3.2
   UDP-glucose <-> UDP-galactose  (cytosol)
   Genes: bin2_IDBA_re-assembly_contigs.fa_assembly.RAST.CDS.2527 and bin2_IDBA_re-assembly_contigs.fa_assembly.RAST.CDS.3295_mRNA and bin2_IDBA_re-assembly_contigs.fa_assembly.RAST.CDS.3295 and bin2_IDBA_re-assembly_contigs.fa_assembly.RAST.CDS.2527_mRNA

12. UDPglucose:alpha-D-galactose-1-phosphate uridylyltransferase, EC 2.7.7.12
   UDP-glucose + D-Galactose 1-phosphate <-> UDP-galactose + Glucose-1-phosphate  (cytosol)
   Genes: bin2_IDBA_re-assembly_contigs.fa_assembly.RAST.CDS.3227_mRNA and bin2_IDBA_re-assembly_contigs.fa_assembly.RAST.CDS.3227

13. ATP:D-galactose 1-phosphotransferase, EC 2.7.1.6
   ATP + alpha-D-Galactose <-> ADP + H+ + D-Galactose 1-phosphate  (cytosol)
   Genes: bin2_IDBA_re-assembly_contigs.fa_assembly.RAST.CDS.3228 and bin2_IDBA_re-assembly_contigs.fa_assembly.RAST.CDS.3122 and bin2_IDBA_re-assembly_contigs.fa_assembly.RAST.CDS.3122_mRNA and bin2_IDBA_re-assembly_contigs.fa_assembly.RAST.CDS.3228_mRNA

14. Melibiitol galactohydrolase, EC 3.2.1.22
   H2O + Melibiitol <-> Galactose + Sorbitol  (cytosol)
   Genes: bin2_IDBA_re-assembly_contigs.fa_assembly.RAST.CDS.2141 and bin2_IDBA_re-assembly_contigs.fa_assembly.RAST.CDS.1132_mRNA and bin2_IDBA_re-assembly_contigs.fa_assembly.RAST.CDS.2141_mRNA and bin2_IDBA_re-assembly_contigs.fa_assembly.RAST.CDS.1299 and bin2_IDBA_re-assembly_contigs.fa_assembly.RAST.CDS.3306_mRNA and bin2_IDBA_re-assembly_contigs.fa_assembly.RAST.CDS.1299_mRNA and bin2_IDBA_re-assembly_contigs.fa_assembly.RAST.CDS.3306 and bin2_IDBA_re-assembly_contigs.fa_assembly.RAST.CDS.1132

15. Lactose galactohydrolase, EC 3.2.1.108, 3.2.1.23
   H2O + LACT <-> Galactose + ALPHA-D-GLUCOSE  (cytosol)
   Genes: bin2_IDBA_re-assembly_contigs.fa_assembly.RAST.CDS.1603 and bin2_IDBA_re-assembly_contigs.fa_assembly.RAST.CDS.1533 and bin2_IDBA_re-assembly_contigs.fa_assembly.RAST.CDS.1533_mRNA and bin2_IDBA_re-assembly_contigs.fa_assembly.RAST.CDS.1603_mRNA

16. CTP:D-Tagatose 6-phosphate 1-phosphotransferase, EC 2.7.1.11
   CTP + D-Tagatose 6-phosphate -> H+ + CDP + D-Tagatose 1,6-biphosphate  (cytosol)
   Genes: bin2_IDBA_re-assembly_contigs.fa_assembly.RAST.CDS.1055 and bin2_IDBA_re-assembly_contigs.fa_assembly.RAST.CDS.1055_mRNA

17. a-galactosidase (stachyose), EC 3.2.1.22
   H2O + Stachyose -> Galactose + Melitose  (cytosol)
   Genes: bin2_IDBA_re-assembly_contigs.fa_assembly.RAST.CDS.2141 and bin2_IDBA_re-assembly_contigs.fa_assembly.RAST.CDS.1132_mRNA and bin2_IDBA_re-assembly_contigs.fa_assembly.RAST.CDS.2141_mRNA and bin2_IDBA_re-assembly_contigs.fa_assembly.RAST.CDS.1299 and bin2_IDBA_re-assembly_contigs.fa_assembly.RAST.CDS.3306_mRNA and bin2_IDBA_re-assembly_contigs.fa_assembly.RAST.CDS.1299_mRNA and bin2_IDBA_re-assembly_contigs.fa_assembly.RAST.CDS.3306 and bin2_IDBA_re-assembly_contigs.fa_assembly.RAST.CDS.1132

18. Raffinose galactohydrolase, EC 3.2.1.22
   H2O + Melitose -> Sucrose + Galactose  (cytosol)
   Genes: bin2_IDBA_re-assembly_contigs.fa_assembly.RAST.CDS.2141 and bin2_IDBA_re-assembly_contigs.fa_assembly.RAST.CDS.1132_mRNA and bin2_IDBA_re-assembly_contigs.fa_assembly.RAST.CDS.2141_mRNA and bin2_IDBA_re-assembly_contigs.fa_assembly.RAST.CDS.1299 and bin2_IDBA_re-assembly_contigs.fa_assembly.RAST.CDS.3306_mRNA and bin2_IDBA_re-assembly_contigs.fa_assembly.RAST.CDS.1299_mRNA and bin2_IDBA_re-assembly_contigs.fa_assembly.RAST.CDS.3306 and bin2_IDBA_re-assembly_contigs.fa_assembly.RAST.CDS.1132

19. rxn03838, EC 3.2.1.22
   H2O + Manninotriose -> Galactose + Melibiose  (cytosol)
   Genes: bin2_IDBA_re-assembly_contigs.fa_assembly.RAST.CDS.2141 and bin2_IDBA_re-assembly_contigs.fa_assembly.RAST.CDS.1132_mRNA and bin2_IDBA_re-assembly_contigs.fa_assembly.RAST.CDS.2141_mRNA and bin2_IDBA_re-assembly_contigs.fa_assembly.RAST.CDS.1299 and bin2_IDBA_re-assembly_contigs.fa_assembly.RAST.CDS.3306_mRNA and bin2_IDBA_re-assembly_contigs.fa_assembly.RAST.CDS.1299_mRNA and bin2_IDBA_re-assembly_contigs.fa_assembly.RAST.CDS.3306 and bin2_IDBA_re-assembly_contigs.fa_assembly.RAST.CDS.1132

Subsystem: Galactose metabolism